Lactobacillus sunkii DSM 19904 (Tjmoutinho/Lactobacillus): Glutathione metabolism
Organism: Lentilactobacillus sunkii DSM 19904
5 reactions and 6 genes.
The model file names no subsystems; reactions are grouped by the subsystem or pathway that their identifiers have in BiGG, VMH, KEGG or MetaCyc, so a group may be only a fragment of its pathway.

- H2O + Cys-Gly ⇌ Glycine + L-Cysteine in the cytosol. L-cysteinylglycine dipeptidase (EC 3.4.11.1, 3.4.11.2, 3.4.11.23), encoded by 1423808_._3_._peg_._1839.
- ATP + L-Glutamate + L-Cysteine → ADP + Phosphate + H+ + gamma-Glutamylcysteine in the cytosol. L-Glutamate:L-cysteine gamma-ligase (ADP-forming) (EC 6.3.2.2), encoded by 1423808_._3_._peg_._1390 or 1423808_._3_._peg_._1947 or 1423808_._3_._peg_._2061.
- L-Glutamate + Cys-Gly → H2O + GSH in the cytosol. glutathione gamma-glutamylaminopeptidase (EC 2.3.2.2, 3.4.19.13), no gene assigned.
- H2O2 + 2 GSH → 2 H2O + Oxidized glutathione in the cytosol. Glutathione:hydrogen-peroxide oxidoreductase (EC 1.11.1.9), encoded by 1423808_._3_._peg_._540 or 1423808_._3_._peg_._540.
- 2 GSH + H2S2O3 ⇌ H+ + Sulfite + Oxidized glutathione + H2S in the cytosol. Thiosulfate:thiol sulfurtransferase (EC 2.8.1.3), encoded by 1423808_._3_._peg_._1978.

Genes: 1423808_._3_._peg_._1390, 1423808_._3_._peg_._1947, 1423808_._3_._peg_._2061, 1423808_._3_._peg_._1839, 1423808_._3_._peg_._540, 1423808_._3_._peg_._1978